Glycerolipid metabolism in Vibrio natriegens
Subsystem of Vibrio-natriegens-CCUG16371-LB (27410/27410-2020-group-project-group-7_vibrio-natriegens), a genome-scale metabolic model of Vibrio natriegens. It holds 3 reactions and 5 genes.
The model file names no subsystems; reactions are grouped by the subsystem or pathway that their identifiers have in BiGG, VMH, KEGG or MetaCyc, so a group may be only a fragment of its pathway.

reaction | equation | compartment | EC | gene rule | PMID
ALCD19y: Alcohol dehydrogenase  glycerol  NADP | D-Glyceraldehyde + H+ + Nicotinamide adenine dinucleotide phosphate - reduced => Glycerol + Nicotinamide adenine dinucleotide phosphate | cytosol | 1.1.1.72 | WP_065296363.1 | -
DHAK: Dihydroxyacetone kinase | ATP + Dihydroxyacetone => ADP + Dihydroxyacetone phosphate + H+ | cytosol | 2.7.1.29 | WP_014233811.1 | -
GLYALDDr: D-Glyceraldehyde dehydrogenase | D-Glyceraldehyde + H2O + Nicotinamide adenine dinucleotide => (R)-Glycerate + 2 H+ + Nicotinamide adenine dinucleotide - reduced | cytosol | 1.2.1.3 | WP_014231945.1 or WP_065303089.1 or WP_065303942.1 | -